A KEGG organism pathway
Organism: Vreelandella aquamarina SCSIO 43005 (Prokaryotes > Bacteria > other Gammaproteobacteria > Vreelandella) (part 7 of 8)
Genes are placed on KEGG's reference pathway by orthology. The organism may not use every step.

## Further reactions
AMP <=> Adenine. AMP + Diphosphate <=> Adenine + 5-Phospho-alpha-D-ribose 1-diphosphate (R00190, EC 2.4.2.7). Catalysed by adenine phosphoribosyltransferase: CTT34_08125.
ATP <=> AMP. ATP + H2O <=> AMP + Diphosphate (R00087, EC 3.6.1.9). Catalysed by nucleoside triphosphate diphosphatase: CTT34_10960.
3',5'-Cyclic AMP <=> AMP. 3',5'-Cyclic AMP + H2O <=> AMP (R00191, EC 3.1.4.53). Catalysed by 3',5'-cyclic-AMP phosphodiesterase: CTT34_11950.
dATP <=> dADP. dATP + Pyruvate <=> dADP + Phosphoenolpyruvate (R01138, EC 2.7.1.40). Catalysed by pyruvate kinase: pyk.
dADP <=> dAMP. ATP + dAMP <=> ADP + dADP (R01547, EC 2.7.4.3). Catalysed by adenylate kinase: CTT34_14910.
dAMP <=> Deoxyadenosine. dAMP + H2O <=> Deoxyadenosine + Orthophosphate (R02088, EC 3.1.3.5). Catalysed by 5'/3'-nucleotidase: CTT34_14195.
Deoxyadenosine <=> Adenine. Deoxyadenosine + Orthophosphate <=> Adenine + 2-Deoxy-D-ribose 1-phosphate (R02557, EC 2.4.2.1). Catalysed by purine-nucleoside phosphorylase: deoD.
L-Methionine <=> L-Methionine S-oxide. L-Methionine + Thioredoxin disulfide + H2O <=> L-Methionine S-oxide + Thioredoxin (R02025, EC 1.8.4.14). Catalysed by L-methionine (R)-S-oxide reductase: CTT34_08095.
Cob(I)yrinate a,c diamide <=> Adenosyl cobyrinate a,c diamide. Cob(I)yrinate a,c diamide + ATP <=> Adenosyl cobyrinate a,c diamide + Triphosphate (R05220, EC 2.5.1.17). Catalysed by cob(I)alamin adenosyltransferase: cobO.
1-(5'-Phosphoribosyl)-5-amino-4-imidazolecarboxamide <=> 5-Amino-4-imidazolecarboxyamide. 1-(5'-Phosphoribosyl)-5-amino-4-imidazolecarboxamide + Diphosphate <=> 5-Amino-4-imidazolecarboxyamide + 5-Phospho-alpha-D-ribose 1-diphosphate (R04378, EC 2.4.2.7). Catalysed by adenine phosphoribosyltransferase: CTT34_08125.
Hypoxanthine <=> Adenine. Adenine + H2O <=> Hypoxanthine + Ammonia (R01244, EC 3.5.4.2). Catalysed by adenine deaminase: CTT34_08335.
Hypoxanthine <=> Deoxyinosine. Deoxyinosine + Orthophosphate <=> Hypoxanthine + 2-Deoxy-D-ribose 1-phosphate (R02748, EC 2.4.2.1). Catalysed by purine-nucleoside phosphorylase: deoD.
IMP <=> Hypoxanthine. IMP + Diphosphate <=> Hypoxanthine + 5-Phospho-alpha-D-ribose 1-diphosphate (R01132, EC 2.4.2.8). Catalysed by hypoxanthine phosphoribosyltransferase: CTT34_08200.
Dimethylallyl diphosphate <=> tRNA containing 6-isopentenyladenosine. Dimethylallyl diphosphate + tRNA adenine <=> Diphosphate + tRNA containing 6-isopentenyladenosine (R01122, EC 2.5.1.75). Catalysed by tRNA dimethylallyltransferase: CTT34_11745.
3-Methyl-2-oxobutanoic acid <=> L-Valine. L-Valine + Pyruvate <=> 3-Methyl-2-oxobutanoic acid + L-Alanine (R01215, EC 2.6.1.66). Catalysed by alanine-synthesizing transaminase: CTT34_05760.
3-Methyl-2-oxobutanoic acid <=> [Dihydrolipoyllysine-residue (2-methylpropanoyl)transferase] S-(2-methylpropanoyl)dihydrolipoyllysine. 3-Methyl-2-oxobutanoic acid + Enzyme N6-(lipoyl)lysine <=> [Dihydrolipoyllysine-residue (2-methylpropanoyl)transferase] S-(2-methylpropanoyl)dihydrolipoyllysine + CO2 (R01701, EC 1.2.4.4). Catalysed by 2-oxoisovalerate dehydrogenase E1 component subunit alpha: CTT34_08575; 2-oxoisovalerate dehydrogenase E1 component subunit beta: CTT34_08580.
2-Oxobutanoate <=> 2-(alpha-Hydroxypropyl)thiamine diphosphate. 2-Oxobutanoate + Thiamin diphosphate <=> 2-(alpha-Hydroxypropyl)thiamine diphosphate + CO2 (R10996, EC 1.2.4.4). Catalysed by 2-oxoisovalerate dehydrogenase E1 component subunit alpha: CTT34_08575; 2-oxoisovalerate dehydrogenase E1 component subunit beta: CTT34_08580.
2-(alpha-Hydroxypropyl)thiamine diphosphate <=> Enzyme N6-(S-propyldihydrolipoyl)lysine. 2-(alpha-Hydroxypropyl)thiamine diphosphate + Enzyme N6-(lipoyl)lysine <=> Enzyme N6-(S-propyldihydrolipoyl)lysine + Thiamin diphosphate (R10997, EC 1.2.4.4). Catalysed by 2-oxoisovalerate dehydrogenase E1 component subunit alpha: CTT34_08575; 2-oxoisovalerate dehydrogenase E1 component subunit beta: CTT34_08580.
(S)-3-Methyl-2-oxopentanoic acid <=> [Dihydrolipoyllysine-residue (2-methylpropanoyl)transferase] S-(2-methylbutanoyl)dihydrolipoyllysine. (S)-3-Methyl-2-oxopentanoic acid + Enzyme N6-(lipoyl)lysine <=> [Dihydrolipoyllysine-residue (2-methylpropanoyl)transferase] S-(2-methylbutanoyl)dihydrolipoyllysine + CO2 (R04225, EC 1.2.4.4). Catalysed by 2-oxoisovalerate dehydrogenase E1 component subunit alpha: CTT34_08575; 2-oxoisovalerate dehydrogenase E1 component subunit beta: CTT34_08580.
(S)-2-Methylbutanoyl-CoA <=> [Dihydrolipoyllysine-residue (2-methylpropanoyl)transferase] S-(2-methylbutanoyl)dihydrolipoyllysine. (S)-2-Methylbutanoyl-CoA + Enzyme N6-(dihydrolipoyl)lysine <=> CoA + [Dihydrolipoyllysine-residue (2-methylpropanoyl)transferase] S-(2-methylbutanoyl)dihydrolipoyllysine (R03174, EC 2.3.1.168). Catalysed by 2-oxoisovalerate dehydrogenase E2 component (dihydrolipoyl transacylase): CTT34_08585.
D-Fructose <=> D-Fructose 6-phosphate. ATP + D-Fructose <=> ADP + D-Fructose 6-phosphate (R00760, EC 2.7.1.4). Catalysed by fructokinase: CTT34_07280.
D-Fructose 1-phosphate <=> Glycerone phosphate. D-Fructose 1-phosphate <=> Glycerone phosphate + D-Glyceraldehyde (R02568, EC 4.1.2.13). Catalysed by fructose-bisphosphate aldolase, class II: CTT34_00235.
D-Fructose 1-phosphate <=> D-Fructose 1,6-bisphosphate. ATP + D-Fructose 1-phosphate <=> ADP + D-Fructose 1,6-bisphosphate (R13203, EC 2.7.1.56). Catalysed by 1-phosphofructokinase: pfkB (CTT34_07095).
D-Fructose <=> D-Fructose 1-phosphate. Protein N(pi)-phospho-L-histidine + D-Fructose <=> Protein histidine + D-Fructose 1-phosphate (R03232, EC 2.7.1.202). Catalysed by fructose PTS system EIIBC or EIIC component: CTT34_07090.
beta-D-Glucose <=> beta-D-Glucose 6-phosphate. ATP + beta-D-Glucose <=> ADP + beta-D-Glucose 6-phosphate (R01600, EC 2.7.1.2). Catalysed by glucokinase: glk.
CTP <=> CMP. CTP + H2O <=> CMP + Diphosphate (R00515, EC 3.6.1.9, 3.6.1.-). Catalysed by nucleoside triphosphate diphosphatase: CTT34_10960; nucleoside triphosphate pyrophosphatase: CTT34_11620.
CMP <=> Cytosine. CMP + H2O <=> Cytosine + D-Ribose 5-phosphate (R00510, EC 3.2.2.10). Catalysed by pyrimidine/purine-5'-nucleotide nucleosidase: CTT34_09720.
CMP <=> Cytidine. CMP + H2O <=> Cytidine + Orthophosphate (R00511, EC 3.1.3.5). Catalysed by 5'/3'-nucleotidase: CTT34_14195.
Cytidine <=> Uridine. Cytidine + H2O <=> Uridine + Ammonia (R01878, EC 3.5.4.5). Catalysed by cytidine deaminase: cdd (CTT34_04580).
CDP <=> CMP. ATP + CMP <=> ADP + CDP (R00512, EC 2.7.4.25). Catalysed by CMP/dCMP kinase: CTT34_09805.
dCTP <=> dUTP. dCTP + H2O <=> dUTP + Ammonia (R02325, EC 3.5.4.13). Catalysed by dCTP deaminase: CTT34_08045.
dUDP <=> dUMP. ATP + dUMP <=> ADP + dUDP (R02098, EC 2.7.4.9). Catalysed by dTMP kinase: CTT34_11180.
Glutaconyl-1-CoA <=> Crotonoyl-CoA. Glutaconyl-1-CoA <=> Crotonoyl-CoA + CO2 (R03028, EC 1.3.8.6, 7.2.4.5). Catalysed by carboxybiotin decarboxylase: CTT34_03835.
L-Serine <=> D-Serine (R00589, EC 5.1.1.10). Catalysed by amino-acid racemase: CTT34_03565.
L-Serine <=> Dehydroalanine. L-Serine <=> Dehydroalanine + H2O (R00590, EC 4.3.1.17). Catalysed by L-serine dehydratase: CTT34_14060.
L-Serine <=> 5,10-Methylenetetrahydromethanopterin. L-Serine + 5,6,7,8-Tetrahydromethanopterin <=> 5,10-Methylenetetrahydromethanopterin + Glycine + H2O (R09099, EC 2.1.2.1). Catalysed by glycine hydroxymethyltransferase: glyA.
N-Acetyl-D-glucosamine <=> N-Acetyl-alpha-D-glucosamine 1-phosphate. N-Acetyl-D-glucosamine + ATP <=> N-Acetyl-alpha-D-glucosamine 1-phosphate + ADP (R08968, EC 2.7.1.162, 2.7.1.-). Catalysed by N-acetylmuramate 1-kinase: CTT34_14145.
Chitobiose <=> N-Acetyl-D-glucosamine. Chitobiose + H2O <=> 2 N-Acetyl-D-glucosamine (R00022, EC 3.2.1.52). Catalysed by beta-N-acetylhexosaminidase: CTT34_08195.
Uroporphyrinogen I <=> Coproporphyrinogen I. Uroporphyrinogen I <=> Coproporphyrinogen I + 4 CO2 (R04972, EC 4.1.1.37). Catalysed by uroporphyrinogen decarboxylase: CTT34_17155.
Heme <=> Heme O. Heme + H2O + trans,trans-Farnesyl diphosphate <=> Heme O + Diphosphate (R07411, EC 2.5.1.141). Catalysed by heme o synthase: CTT34_04640.
Heme O <=> Heme A. Heme O + H2O + 2 Acceptor <=> Heme A + 2 Reduced acceptor (R07412, EC 1.17.99.9). Catalysed by heme a synthase: CTT34_08440.
Hydroxyproline <=> L-1-Pyrroline-3-hydroxy-5-carboxylate. Hydroxyproline + NAD+ <=> L-1-Pyrroline-3-hydroxy-5-carboxylate + NADH + H+ (R03291, EC 1.5.1.2). Catalysed by pyrroline-5-carboxylate reductase: CTT34_01955.
Hydroxyproline <=> L-1-Pyrroline-3-hydroxy-5-carboxylate. Hydroxyproline + NADP+ <=> L-1-Pyrroline-3-hydroxy-5-carboxylate + NADPH + H+ (R03293, EC 1.5.1.2). Catalysed by pyrroline-5-carboxylate reductase: CTT34_01955.
alpha-D-Ribose 1-phosphate <=> D-Ribose 5-phosphate (R01057, EC 5.4.2.2, 5.4.2.7). Catalysed by phosphoglucomutase: CTT34_12140; phosphopentomutase: CTT34_04590; phosphomannomutase / phosphoglucomutase: CTT34_02700.
UMP <=> UTP. UTP + H2O <=> UMP + Diphosphate (R00662, EC 3.6.1.9, 3.6.1.-). Catalysed by nucleoside triphosphate diphosphatase: CTT34_10960; nucleoside triphosphate pyrophosphatase: CTT34_11620.
UMP <=> Uridine. UMP + H2O <=> Uridine + Orthophosphate (R00963, EC 3.1.3.5). Catalysed by 5'/3'-nucleotidase: CTT34_14195.
UMP <=> Uracil. UMP + Diphosphate <=> Uracil + 5-Phospho-alpha-D-ribose 1-diphosphate (R00966, EC 2.4.2.9). Catalysed by uracil phosphoribosyltransferase: CTT34_08140.
UMP <=> Uracil. UMP + H2O <=> Uracil + D-Ribose 5-phosphate (R12955, EC 3.2.2.10). Catalysed by pyrimidine/purine-5'-nucleotide nucleosidase: CTT34_09720.
Riboflavin <=> FMN. FMN + H2O <=> Riboflavin + Orthophosphate (R00548, EC 3.1.3.102). Catalysed by FMN hydrolase / 5-amino-6-(5-phospho-D-ribitylamino)uracil phosphatase: CTT34_17460.
Thiamin diphosphate <=> Thiamin monophosphate. Thiamin diphosphate + H2O <=> Thiamin monophosphate + Orthophosphate (R00615, EC 3.6.1.-). Catalysed by ribosome biogenesis GTPase / thiamine phosphate phosphatase: CTT34_11780.
Thiamin diphosphate <=> Thiamin triphosphate. Thiamin diphosphate + ADP <=> Thiamin triphosphate + AMP (R11319, EC 2.7.4.3). Catalysed by adenylate kinase: CTT34_14910.
Inositol 1-phosphate <=> myo-Inositol. Inositol 1-phosphate + H2O <=> myo-Inositol + Orthophosphate (R01185, EC 3.1.3.25). Catalysed by myo-inositol-1(or 4)-monophosphatase: CTT34_03465, CTT34_09740.
Triacylated phosphatidyl-myo-inositol dimannoside <=> Triacylated phosphatidyl-myo-inositol trimannoside. GDP-D-mannose + Triacylated phosphatidyl-myo-inositol dimannoside <=> GDP + Triacylated phosphatidyl-myo-inositol trimannoside (R11994, EC 2.4.1.-). Catalysed by alpha-1,6-mannosyltransferase: CTT34_05490.
Menaquinone <=> Menaquinol. Menaquinone + H+ + NADH <=> Menaquinol + NAD+ (R02964, EC 1.6.5.2). Catalysed by NAD(P)H dehydrogenase (quinone): CTT34_13420; NAD(P)H dehydrogenase (quinone): CTT34_09275, CTT34_12895.
4-Hydroxybenzoate <=> 3,4-Dihydroxybenzoate. 4-Hydroxybenzoate + Oxygen + NADPH + H+ <=> 3,4-Dihydroxybenzoate + NADP+ + H2O (R01298, EC 1.14.13.2). Catalysed by p-hydroxybenzoate 3-monooxygenase: pobA (CTT34_17525).
2-Polyprenyl-6-methoxyphenol <=> 2-Polyprenyl-6-methoxy-1,4-benzoquinone. 2-Polyprenyl-6-methoxyphenol + Oxygen <=> 2-Polyprenyl-6-methoxy-1,4-benzoquinone + H2O (R08773, EC 1.14.13.-). Catalysed by 2-octaprenyl-6-methoxyphenol hydroxylase: CTT34_00125.
2-Polyprenyl-6-methoxy-1,4-benzoquinone <=> 2-Polyprenyl-3-methyl-6-methoxy-1,4-benzoquinone. 2-Polyprenyl-6-methoxy-1,4-benzoquinone + S-Adenosyl-L-methionine <=> 2-Polyprenyl-3-methyl-6-methoxy-1,4-benzoquinone + S-Adenosyl-L-homocysteine (R08774). Catalysed by demethylmenaquinone methyltransferase / 2-methoxy-6-polyprenyl-1,4-benzoquinol methylase: CTT34_15100.
2-Polyprenyl-3-methyl-6-methoxy-1,4-benzoquinone <=> 2-Polyprenyl-3-methyl-5-hydroxy-6-methoxy-1,4-benzoquinone. 2-Polyprenyl-3-methyl-6-methoxy-1,4-benzoquinone + Reduced acceptor + Oxygen <=> 2-Polyprenyl-3-methyl-5-hydroxy-6-methoxy-1,4-benzoquinone + Acceptor + H2O (R08775, EC 1.14.13.-). Catalysed by 3-demethoxyubiquinol 3-hydroxylase: CTT34_03570.
Links Ubiquinol and Ubiquinone. 2 Ubiquinol + Oxygen + 4 H+ <=> 2 Ubiquinone + 2 H2O + 4 H+ (R11325, EC 7.1.1.7). Catalysed by cytochrome bd ubiquinol oxidase subunit I: CTT34_08315.
Links Ubiquinol and Ubiquinone. 2 Ubiquinol + Oxygen + 8 H+ <=> 2 Ubiquinone + 2 H2O + 8 H+ (R11335, EC 7.1.1.3). Catalysed by cytochrome o ubiquinol oxidase subunit II: cyoA (CTT34_04620); cytochrome o ubiquinol oxidase subunit I: cyoB (CTT34_04625).
meso-2,6-Diaminoheptanedioate <=> UDP-N-acetylmuramoyl-L-alanyl-gamma-D-glutamyl-meso-2,6-diaminopimelate. ATP + UDP-N-acetylmuramoyl-L-alanyl-D-glutamate + meso-2,6-Diaminoheptanedioate <=> ADP + Orthophosphate + UDP-N-acetylmuramoyl-L-alanyl-gamma-D-glutamyl-meso-2,6-diaminopimelate (R02788, EC 6.3.2.13). Catalysed by UDP-N-acetylmuramoyl-L-alanyl-D-glutamate--2,6-diaminopimelate ligase: CTT34_11395.
UDP-N-acetylmuramoyl-L-alanyl-gamma-D-glutamyl-meso-2,6-diaminopimelate <=> UDP-N-acetylmuramoyl-L-alanyl-D-glutamyl-6-carboxy-L-lysyl-D-alanyl-D-alanine. ATP + UDP-N-acetylmuramoyl-L-alanyl-gamma-D-glutamyl-meso-2,6-diaminopimelate + D-Alanyl-D-alanine <=> ADP + Orthophosphate + UDP-N-acetylmuramoyl-L-alanyl-D-glutamyl-6-carboxy-L-lysyl-D-alanyl-D-alanine (R04617, EC 6.3.2.10). Catalysed by UDP-N-acetylmuramoyl-tripeptide--D-alanyl-D-alanine ligase: CTT34_11390.
UDP-N-acetylmuramoyl-L-alanyl-D-glutamyl-6-carboxy-L-lysyl-D-alanyl-D-alanine <=> Undecaprenyl-diphospho-N-acetylmuramoyl-L-alanyl-D-glutamyl-meso-2,6-diaminopimeloyl-D-alanyl-D-alanine. UDP-N-acetylmuramoyl-L-alanyl-D-glutamyl-6-carboxy-L-lysyl-D-alanyl-D-alanine + di-trans,poly-cis-Undecaprenyl phosphate <=> UMP + Undecaprenyl-diphospho-N-acetylmuramoyl-L-alanyl-D-glutamyl-meso-2,6-diaminopimeloyl-D-alanyl-D-alanine (R05630, EC 2.7.8.13). Catalysed by phospho-N-acetylmuramoyl-pentapeptide-transferase: CTT34_11385.
Undecaprenyl-diphospho-N-acetylmuramoyl-L-alanyl-D-glutamyl-meso-2,6-diaminopimeloyl-D-alanyl-D-alanine <=> Undecaprenyl-diphospho-N-acetylmuramoyl-(N-acetylglucosamine)-L-alanyl-D-glutamyl-meso-2,6-diaminopimeloyl-D-alanyl-D-alanine. Undecaprenyl-diphospho-N-acetylmuramoyl-L-alanyl-D-glutamyl-meso-2,6-diaminopimeloyl-D-alanyl-D-alanine + UDP-N-acetyl-alpha-D-glucosamine <=> Undecaprenyl-diphospho-N-acetylmuramoyl-(N-acetylglucosamine)-L-alanyl-D-glutamyl-meso-2,6-diaminopimeloyl-D-alanyl-D-alanine + UDP (R05032, EC 2.4.1.227). Catalysed by UDP-N-acetylglucosamine--N-acetylmuramyl-(pentapeptide) pyrophosphoryl-undecaprenol N-acetylglucosamine transferase: murG (CTT34_11370).
UDP-glucose <=> D-Glucose 1-phosphate. UDP-glucose + H2O <=> UMP + D-Glucose 1-phosphate (R00287, EC 3.6.1.9). Catalysed by nucleoside triphosphate diphosphatase: CTT34_10960.
Sucrose <=> D-Glucose + D-Fructose. Sucrose + H2O <=> D-Fructose + D-Glucose (R00801, EC 3.2.1.20). Catalysed by alpha-glucosidase: CTT34_07135, CTT34_07165.
O-Succinyl-L-homoserine <=> L-Homocysteine. O-Succinyl-L-homoserine + Hydrogen sulfide <=> L-Homocysteine + Succinate (R01288, EC 2.5.1.-). Catalysed by O-succinylhomoserine sulfhydrylase: CTT34_07985.
3-Hydroxyanthranilate <=> Cinnavalininate. 2 3-Hydroxyanthranilate + 4 Oxygen <=> Cinnavalininate + 2 Superoxide + 2 Hydrogen peroxide + 2 H+ (R02670, EC 1.11.1.21, 1.11.1.6). Catalysed by catalase: CTT34_05155; catalase-peroxidase: katG.
Nicotinate D-ribonucleotide <=> Nicotinate. Nicotinate D-ribonucleotide + Diphosphate + ADP + Orthophosphate <=> Nicotinate + 5-Phospho-alpha-D-ribose 1-diphosphate + ATP + H2O + H+ (R01724, EC 6.3.4.21). Catalysed by nicotinate phosphoribosyltransferase: pncB (CTT34_12995).
Nicotinate D-ribonucleotide <=> Deamino-NAD+. Deamino-NAD+ + H2O <=> AMP + Nicotinate D-ribonucleotide (R03004, EC 3.6.1.22, 3.6.1.9). Catalysed by NAD+ diphosphatase: CTT34_08770; nucleoside triphosphate diphosphatase: CTT34_10960.
Nicotinate D-ribonucleotide <=> Nicotinate D-ribonucleoside. Nicotinate D-ribonucleotide + H2O <=> Nicotinate D-ribonucleoside + Orthophosphate (R03346, EC 3.1.3.5). Catalysed by 5'/3'-nucleotidase: CTT34_14195.
Nicotinate D-ribonucleoside <=> Nicotinate. Nicotinate D-ribonucleoside + Orthophosphate <=> Nicotinate + alpha-D-Ribose 1-phosphate + H+ (R02295, EC 2.4.2.1). Catalysed by purine-nucleoside phosphorylase: deoD.
NAD+ <=> NADP+. ATP + NAD+ <=> ADP + NADP+ (R00104, EC 2.7.1.23). Catalysed by NAD+ kinase: CTT34_07010.
NAD+ <=> NADP+. NADPH + NAD+ <=> NADP+ + NADH (R00112, EC 1.6.1.1). Catalysed by NAD(P) transhydrogenase: CTT34_07825.
NAD+ <=> Nicotinamide. NAD+ + Histone N6-acetyl-L-lysine + H2O <=> Nicotinamide + Histone-L-lysine + O-Acetyl-ADP-ribose + H+ (R10633, EC 2.3.1.286). Catalysed by NAD-dependent protein deacetylase/lipoamidase: CTT34_03270.
NAD+ <=> Nicotinamide. NAD+ + Protein N6-acetyl-L-lysine + H2O <=> Nicotinamide + Protein lysine + O-Acetyl-ADP-ribose + H+ (R10634, EC 2.3.1.286). Catalysed by NAD-dependent protein deacetylase/lipoamidase: CTT34_03270.
NAD+ <=> NADP+. NADPH + NAD+ + H+ <=> NADP+ + NADH + H+ (R13176, EC 7.1.1.1). Catalysed by proton-translocating NAD(P)+ transhydrogenase subunit alpha: CTT34_16530; proton-translocating NAD(P)+ transhydrogenase subunit beta: pntB (CTT34_16525).
dGDP <=> dGTP. dGTP + Pyruvate <=> dGDP + Phosphoenolpyruvate (R01858, EC 2.7.1.40). Catalysed by pyruvate kinase: pyk.
dGDP <=> dGMP. ATP + dGMP <=> ADP + dGDP (R02090, EC 2.7.4.8). Catalysed by guanylate kinase: CTT34_17870.
dCDP <=> dCMP. ATP + dCMP <=> ADP + dCDP (R01665, EC 2.7.4.25). Catalysed by CMP/dCMP kinase: CTT34_09805.
Links Enzyme N6-(lipoyl)lysine + 4-Methyl-2-oxopentanoate and [Dihydrolipoyllysine-residue (2-methylpropanoyl)transferase] S-(3-methylbutanoyl)dihydrolipoyllysine. 4-Methyl-2-oxopentanoate + Enzyme N6-(lipoyl)lysine <=> [Dihydrolipoyllysine-residue (2-methylpropanoyl)transferase] S-(3-methylbutanoyl)dihydrolipoyllysine + CO2 (R01702, EC 1.2.4.4). Catalysed by 2-oxoisovalerate dehydrogenase E1 component subunit alpha: CTT34_08575; 2-oxoisovalerate dehydrogenase E1 component subunit beta: CTT34_08580.
2-(alpha-D-Mannosyl)-3-phosphoglycerate <=> 2-O-(alpha-D-Mannosyl)-D-glycerate. 2-(alpha-D-Mannosyl)-3-phosphoglycerate + H2O <=> 2-O-(alpha-D-Mannosyl)-D-glycerate + Orthophosphate (R05790, EC 3.1.3.70). Catalysed by mannosyl-3-phosphoglycerate phosphatase: CTT34_12490.
L-Alanine <=> Pyruvate. L-Alanine + NAD+ + H2O <=> Pyruvate + Ammonia + NADH + H+ (R00396, EC 1.4.1.1). Catalysed by alanine dehydrogenase: ald (CTT34_02745).
L-Alanine <=> D-Alanine (R00401, EC 5.1.1.1). Catalysed by alanine racemase: alr (CTT34_14170).
Formate <=> CO2. Formate + NAD+ <=> H+ + CO2 + NADH (R00519, EC 1.17.1.9). Catalysed by formate dehydrogenase major subunit: CTT34_06395, CTT34_16120, CTT34_16875; formate dehydrogenase iron-sulfur subunit: CTT34_16115, CTT34_16870; formate dehydrogenase subunit delta: CTT34_16885; formate dehydrogenase subunit gamma: CTT34_16110, CTT34_16865; formate dehydrogenase beta subunit: CTT34_06390.
4-Guanidinobutanoate <=> 4-Aminobutanoate. 4-Guanidinobutanoate + H2O <=> 4-Aminobutanoate + Urea (R01990, EC 3.5.3.7). Catalysed by guanidinobutyrase: speB (CTT34_15835).
L-Arginine <=> D-Arginine (R00567, EC 5.1.1.10). Catalysed by amino-acid racemase: CTT34_03565.
Indole <=> L-Tryptophan. L-Serine + Indole <=> L-Tryptophan + H2O (R00674, EC 4.2.1.20). Catalysed by tryptophan synthase alpha chain: CTT34_07955, CTT34_13125; tryptophan synthase beta chain: trpB.
3-Dehydroshikimate <=> Shikimate. Shikimate + NAD+ <=> 3-Dehydroshikimate + NADH + H+ (R06847, EC 1.1.1.24). Catalysed by quinate/shikimate dehydrogenase (NAD+): CTT34_17695.
Pyridoxal phosphate <=> Pyridoxamine phosphate. Pyridoxamine phosphate + H2O + Oxygen <=> Pyridoxal phosphate + Ammonia + Hydrogen peroxide (R00277, EC 1.4.3.5). Catalysed by pyridoxamine 5'-phosphate oxidase: pdxH.
D-Glucono-1,5-lactone <=> D-Glucose. D-Glucose + Ubiquinone <=> D-Glucono-1,5-lactone + Ubiquinol (R06620, EC 1.1.5.2). Catalysed by quinoprotein glucose dehydrogenase: CTT34_04190.
D-Gluconic acid <=> 6-Phospho-D-gluconate. ATP + D-Gluconic acid <=> ADP + 6-Phospho-D-gluconate (R01737, EC 2.7.1.12). Catalysed by gluconokinase: CTT34_04965.
Thiamine <=> 5-(2-Hydroxyethyl)-4-methylthiazole + 4-Amino-5-hydroxymethyl-2-methylpyrimidine. Thiamine + H2O <=> 4-Amino-5-hydroxymethyl-2-methylpyrimidine + 5-(2-Hydroxyethyl)-4-methylthiazole + H+ (R02133, EC 3.5.99.2). Catalysed by thiaminase (transcriptional activator TenA): tenA (CTT34_04690).
4-Amino-5-aminomethyl-2-methylpyrimidine <=> 4-Amino-5-hydroxymethyl-2-methylpyrimidine. 4-Amino-5-aminomethyl-2-methylpyrimidine + H2O <=> 4-Amino-5-hydroxymethyl-2-methylpyrimidine + Ammonia (R09993, EC 3.5.99.2). Catalysed by thiaminase (transcriptional activator TenA): tenA.
Thymine <=> Thymidine. Thymidine + Orthophosphate <=> Thymine + 2-Deoxy-D-ribose 1-phosphate (R01570, EC 2.4.2.4). Catalysed by thymidine phosphorylase: deoA (CTT34_04595).
dTTP <=> dTMP. dTTP + H2O <=> dTMP + Diphosphate (R11323, EC 3.6.1.9, 3.6.1.-). Catalysed by nucleoside triphosphate diphosphatase: CTT34_10960; nucleoside triphosphate pyrophosphatase: CTT34_11620.
dTMP <=> Thymine. dTMP + H2O <=> Thymine + 2-Deoxy-D-ribose 1-phosphate (R12956, EC 3.2.2.10). Catalysed by pyrimidine/purine-5'-nucleotide nucleosidase: CTT34_09720.
Thymidine <=> dTMP. dTMP + H2O <=> Thymidine + Orthophosphate (R01569, EC 3.1.3.5). Catalysed by 5'/3'-nucleotidase: CTT34_14195.
7,8-Diaminononanoate <=> 8-Amino-7-(carboxyamino)nonanoate. 7,8-Diaminononanoate + CO2 <=> 8-Amino-7-(carboxyamino)nonanoate (R12933, EC 6.3.3.3). Catalysed by dethiobiotin synthetase: bioD.
3-Hydroxypimeloyl-CoA <=> 3-Oxopimeloyl-CoA. 3-Hydroxypimeloyl-CoA + NAD+ <=> 3-Oxopimeloyl-CoA + NADH + H+ (R05305, EC 1.1.1.35). Catalysed by 3-hydroxyacyl-CoA dehydrogenase / enoyl-CoA hydratase / 3-hydroxybutyryl-CoA epimerase / enoyl-CoA isomerase: CTT34_06880; 3-hydroxyacyl-CoA dehydrogenase: CTT34_08680.
3-Oxopimeloyl-CoA <=> Glutaryl-CoA. 3-Oxopimeloyl-CoA + CoA <=> Glutaryl-CoA + Acetyl-CoA (R05586, EC 2.3.1.16). Catalysed by acetyl-CoA acyltransferase: CTT34_06885.
Biotin <=> Biotinyl-5'-AMP. ATP + Biotin <=> Diphosphate + Biotinyl-5'-AMP (R01074, EC 6.3.4.15). Catalysed by BirA family transcriptional regulator, biotin operon repressor / biotin---[acetyl-CoA-carboxylase] ligase: CTT34_00805.
Biotinyl-5'-AMP <=> Holo-[carboxylase]. Biotinyl-5'-AMP + Apo-[carboxylase] <=> AMP + Holo-[carboxylase] (R05145, EC 6.3.4.15). Catalysed by BirA family transcriptional regulator, biotin operon repressor / biotin---[acetyl-CoA-carboxylase] ligase: CTT34_00805.
(S)-Allantoin <=> (R)(-)-Allantoin (R03925, EC 5.1.99.3). Catalysed by allantoin racemase: CTT34_14680.
Allantoate <=> (S)-Ureidoglycine. Allantoate + H2O <=> (S)-Ureidoglycine + Ammonia + CO2 (R02423, EC 3.5.3.9). Catalysed by allantoate deiminase: CTT34_16320.
(S)-Ureidoglycine <=> (S)-Ureidoglycolate. (S)-Ureidoglycine + H2O <=> (S)-Ureidoglycolate + Ammonia (R05554, EC 3.5.3.26). Catalysed by (S)-ureidoglycine aminohydrolase: CTT34_14645.
(S)-Ureidoglycolate <=> Urea. (S)-Ureidoglycolate <=> Glyoxylate + Urea (R00776, EC 4.3.2.3). Catalysed by ureidoglycolate lyase: CTT34_14640.
Urea <=> HCO3-. Urea + 2 H2O <=> HCO3- + 2 Ammonia (R13420, EC 3.5.1.5). Catalysed by urease subunit alpha: ureC (CTT34_16955); urease subunit beta: CTT34_16960; urease subunit gamma: ureA (CTT34_16965).
HCO3- <=> CO2. HCO3- + H+ <=> CO2 + H2O (R10092, EC 4.2.1.1). Catalysed by carbonic anhydrase: CTT34_09390.
Starch <=> Dextrin. Starch <=> Dextrin + Maltose (R02112, EC 3.2.1.1). Catalysed by alpha-amylase: CTT34_16420.
Maltodextrin <=> Maltose. Maltodextrin + H2O <=> Maltose (R11262, EC 3.2.1.1). Catalysed by alpha-amylase: CTT34_16420.
Maltose <=> D-Glucose. Maltose + H2O <=> 2 D-Glucose (R00028, EC 3.2.1.20). Catalysed by alpha-glucosidase: CTT34_07135, CTT34_07165.
4a-Hydroxytetrahydrobiopterin <=> Dihydrobiopterin. 4a-Hydroxytetrahydrobiopterin <=> Dihydrobiopterin + H2O (R04734, EC 4.2.1.96). Catalysed by 4a-hydroxytetrahydrobiopterin dehydratase: CTT34_08020.
Tetrahydrobiopterin <=> 7,8-Dihydrobiopterin. Tetrahydrobiopterin + NADP+ <=> 7,8-Dihydrobiopterin + NADPH + H+ (R11765, EC 1.5.1.3). Catalysed by dihydrofolate reductase: CTT34_12280.
Ectoine <=> 5-Hydroxyectoine. Ectoine + 2-Oxoglutarate + Oxygen <=> 5-Hydroxyectoine + Succinate + CO2 (R08050, EC 1.14.11.55). Catalysed by ectoine hydroxylase: thpD (CTT34_15390).
Reduced FMN <=> Prenylated FMNH2. Dimethylallyl phosphate + Reduced FMN <=> Prenylated FMNH2 + Orthophosphate (R11225, EC 2.5.1.129). Catalysed by flavin prenyltransferase: CTT34_07655.
S-(Hydroxymethyl)glutathione <=> S-Formylglutathione. S-(Hydroxymethyl)glutathione + NAD+ <=> S-Formylglutathione + NADH + H+ (R06983, EC 1.1.1.284). Catalysed by S-(hydroxymethyl)glutathione dehydrogenase / alcohol dehydrogenase: CTT34_14045.
S-Formylglutathione <=> Formate. S-Formylglutathione + H2O <=> Formate + Glutathione (R00527, EC 3.1.2.12). Catalysed by S-formylglutathione hydrolase: fghA (CTT34_14040).
Molybdoenzyme molybdenum cofactor <=> Guanylyl molybdenum cofactor. Molybdoenzyme molybdenum cofactor + GTP <=> Guanylyl molybdenum cofactor + Diphosphate (R11581, EC 2.7.7.77). Catalysed by molybdenum cofactor guanylyltransferase: mobA (CTT34_16155).
Molybdoenzyme molybdenum cofactor <=> Cytidylyl molybdenum cofactor. Molybdoenzyme molybdenum cofactor + CTP <=> Cytidylyl molybdenum cofactor + Diphosphate (R11582, EC 2.7.7.76). Catalysed by molybdenum cofactor cytidylyltransferase: CTT34_17305.
5-Oxoproline <=> L-Glutamate. ATP + 5-Oxoproline + 2 H2O <=> ADP + Orthophosphate + L-Glutamate (R00251, EC 3.5.2.9). Catalysed by 5-oxoprolinase (ATP-hydrolysing) subunit A: CTT34_16470; 5-oxoprolinase (ATP-hydrolysing) subunit B: CTT34_16475; 5-oxoprolinase (ATP-hydrolysing) subunit C: CTT34_16480.
Propanoate <=> Propanoyl-CoA. ATP + Propanoate + CoA <=> ADP + Orthophosphate + Propanoyl-CoA (R00920, EC 6.2.1.13). Catalysed by acetate---CoA ligase (ADP-forming): CTT34_10615.
Propanoate <=> Propanoyl-CoA. ATP + Propanoate + CoA <=> AMP + Diphosphate + Propanoyl-CoA (R00925, EC 6.2.1.1, 6.2.1.17). Catalysed by acetyl-CoA synthetase: CTT34_06770, acs; propionyl-CoA synthetase: prpE (CTT34_08790).
Propanoate <=> Propanoyl phosphate. ATP + Propanoate <=> ADP + Propanoyl phosphate (R01353, EC 2.7.2.1). Catalysed by acetate kinase: CTT34_04650.
D-Tagatose 6-phosphate <=> D-Tagatose 1,6-bisphosphate. D-Tagatose 6-phosphate + ATP <=> D-Tagatose 1,6-bisphosphate + ADP (R03236, EC 2.7.1.11). Catalysed by ATP-dependent phosphofructokinase / diphosphate-dependent phosphofructokinase: CTT34_09945.
myo-Inositol 4-phosphate <=> myo-Inositol. myo-Inositol 4-phosphate + H2O <=> myo-Inositol + Orthophosphate (R01186, EC 3.1.3.25). Catalysed by myo-inositol-1(or 4)-monophosphatase: CTT34_03465, CTT34_09740.
N-Carbamoylputrescine <=> Putrescine. N-Carbamoylputrescine + H2O <=> Putrescine + CO2 + Ammonia (R01152, EC 3.5.1.53). Catalysed by N-carbamoylputrescine amidase: CTT34_11310.
Putrescine <=> N-Acetylputrescine. Acetyl-CoA + Putrescine <=> CoA + N-Acetylputrescine (R01154, EC 2.3.1.57). Catalysed by diamine N-acetyltransferase: CTT34_04285.
3,4-Dihydroxymandelaldehyde <=> 3,4-Dihydroxyphenylethyleneglycol. 3,4-Dihydroxyphenylethyleneglycol + NAD+ <=> 3,4-Dihydroxymandelaldehyde + NADH + H+ (R04880, EC 1.1.1.1). Catalysed by alcohol dehydrogenase: CTT34_17905; S-(hydroxymethyl)glutathione dehydrogenase / alcohol dehydrogenase: CTT34_14045.
Creatinine <=> Creatine. Creatinine + H2O <=> Creatine (R01884, EC 3.5.2.10). Catalysed by creatinine amidohydrolase: CTT34_04815.
L-Glutamate 5-semialdehyde <=> L-Glutamate. L-Glutamate 5-semialdehyde + NAD+ + H2O <=> L-Glutamate + NADH + H+ (R00245, EC 1.2.1.88). Catalysed by RHH-type transcriptional regulator, proline utilization regulon repressor / proline dehydrogenase / delta 1-pyrroline-5-carboxylate dehydrogenase: CTT34_06980.
3'-Phosphoadenylyl sulfate <=> Adenylyl sulfate. 3'-Phosphoadenylyl sulfate + H2O <=> Adenylyl sulfate + Orthophosphate (R00508, EC 3.1.3.7). Catalysed by 3'(2'), 5'-bisphosphate nucleotidase: cysQ (CTT34_12105).

This pathway is Metabolic pathways - Vreelandella aquamarina SCSIO 43005.
KEGG pathway hmd01100
